SRR9275346.asm1 (Gibbons-Lab/2021_microbiome_course_data): Purine metabolism
Organism: an organism or community that the file does not name
10 reactions and 7 genes.
The model file names no subsystems; reactions are grouped by the subsystem or pathway that their identifiers have in BiGG, VMH, KEGG or MetaCyc, so a group may be only a fragment of its pathway.

reaction | equation | compartment | EC | gene rule | PMID
AGPOP: DGTP:pyruvate 2-O-phosphotransferase, cytosol | DGDP + H+ + Phosphoenolpyruvate => DGTP + Pyruvate | cytosol | 2.7.1.40 | k141_290_24 | -
ANTDR | ATP + Reduced FMN => DATP + FMN C17H19N4O9P + H2O | cytosol | - | k141_218_28 | -
AP3S | ADP + ATP + 4 H+ => P1,P3-Bis(5-adenosyl) triphosphate + Diphosphate | cytosol | - | k141_392_123 | -
TPHAP | H2O + P1,P3-Bis(5-adenosyl) triphosphate => ADP + AMP + 5 H+ | cytosol | - | - | -
DGNSK: Deoxyguanosine kinase | ATP + Deoxyguanosine => ADP + DGMP + H+ | cytosol | 2.7.1.113, 2.7.1.145, 2.7.1.74 | k141_512_124 | -
GDPDPKE | ATP + GTP + 6 H+ => AMP + PppGpp | cytosol | - | k141_711_257 or k141_711_285 | -
GDTPR | H2O + PppGpp => 8 H+ + Phosphate + Guanosine 3',5'-bis(diphosphate) | cytosol | - | k141_512_7 or k141_711_285 | -
PPGPPDPE | H2O + PppGpp => GTP + 7 H+ + Diphosphate | cytosol | - | k141_711_257 | -
RNTR2_2 | Reduced FMN + GTP => DGTP + FMN C17H19N4O9P + H2O | cytosol | - | k141_218_28 | -
r0280: DATP:pyruvate O2-phosphotransferase Purine metabolism EC:2.7.1.40 | DADP + H+ + Phosphoenolpyruvate => DATP + Pyruvate | cytosol | 2.7.1.40 | k141_290_24 | -

Genes: k141_290_24, k141_218_28, k141_392_123, k141_512_124, k141_711_257, k141_711_285, k141_512_7